Cyanoamino acid metabolism in Arabidopsis thaliana
Subsystem of Model Exported from COBRA Toolbox (emilpaulitz/PCM), a genome-scale metabolic model of Arabidopsis thaliana. It holds 3 reactions.

1. L-cysteine hydrogen-sulfide-lyase (adding HCN) (R03524), EC 4.4.1.9
   Cysteine + Hydrogen cyanide ⇌ H+, proton + Hydrosulfide + 3-Cyano-L-alanine  (chloroplast)
   Note: Evidence and GPR from Uniprot or BRENDA

2. L-asparagine hydro-lyase (3-cyanoalanine-forming) (R01267), EC 3.5.5.4, 4.2.1.65
   H2O, water + 3-Cyano-L-alanine → L-Asparagine  (chloroplast)
   Note: Evidence and GPR from Uniprot or BRENDA

3. L-asparagine amidohydrolase (R00485), EC 3.5.1.1, 3.5.1.38, 3.5.5.4
   H2O, water + L-Asparagine → Ammonia + Aspartate  (chloroplast)
   Note: Evidence and GPR from Uniprot or BRENDA